# Chloroalkane and chloroalkene degradation - Escherichia coli O103:H2 12009 (EHEC)
KEGG pathway eoh00625
Organism: Escherichia coli O103:H2 12009 (EHEC) (Prokaryotes > Bacteria > Enterobacteria > Escherichia)
Genes are placed on KEGG's reference pathway by orthology. The organism may not use every step.
Class: Metabolism > Xenobiotics biodegradation and metabolism

Reactions
* trans-3-Chloro-2-propene-1-ol => trans-3-Chloroallyl aldehyde. trans-3-Chloro-2-propene-1-ol + NAD+ <=> trans-3-Chloroallyl aldehyde + NADH + H+ (R05233, EC 1.1.1.1). Catalysed by S-(hydroxymethyl)glutathione dehydrogenase / alcohol dehydrogenase: frmA (ECO103_0338); acetaldehyde dehydrogenase / alcohol dehydrogenase: adhE (ECO103_1341); alcohol dehydrogenase, propanol-preferring: adhP (ECO103_1607); alcohol dehydrogenase: yiaY (ECO103_4645).
* cis-3-Chloro-2-propene-1-ol => cis-3-Chloroallyl aldehyde. cis-3-Chloro-2-propene-1-ol + NAD+ <=> cis-3-Chloroallyl aldehyde + NADH + H+ (R05234, EC 1.1.1.1). Catalysed by S-(hydroxymethyl)glutathione dehydrogenase / alcohol dehydrogenase: frmA; acetaldehyde dehydrogenase / alcohol dehydrogenase: adhE; alcohol dehydrogenase, propanol-preferring: adhP; alcohol dehydrogenase: yiaY.
